Lysine degradation in Acidobacterium capsulatum (strain ATCC 51196 / DSM 11244 / JCM 7670)
Subsystem of Path2Models BMID000000141393, a genome-scale metabolic model of Acidobacterium capsulatum (strain ATCC 51196 / DSM 11244 / JCM 7670). It holds 8 reactions and 11 genes.
The model assigns no subsystems; reactions are grouped by the KEGG pathway of their KEGG reaction, so a group may be only a fragment of its pathway. Arrows are two-way because the pipeline did not curate directions.

1. Acetyl-CoA:acetyl-CoA C-acetyltransferase, EC 2.3.1.16, 2.3.1.9
   CoA + acetoacetyl-CoA(4-) <=> 2 acetyl-CoA(4-)  (intracellular)
   Genes: ACP_2309

2. 2-Oxoadipate:lipoamde 2-oxidoreductase(decarboxylating and acceptor-succinylating), EC 1.2.4.2
   2 H(+) + 2-oxoadipate(2-) + Enzyme N6-(lipoyl)lysine <=> CO(2) + [Dihydrolipoyllysine-residue succinyltransferase] S-glutaryldihydrolipoyllysine  (intracellular)
   Genes: ACP_0050

3. Glutaryl-CoA:dihydrolipoamide S-succinyltransferase, EC 2.3.1.61
   dihydrolipoylprotein + glutaryl-CoA(5-) <=> CoA + [Dihydrolipoyllysine-residue succinyltransferase] S-glutaryldihydrolipoyllysine  (intracellular)
   Genes: ACP_2354

4. Glutaryl-CoA:(acceptor) 2,3-oxidoreductase (decarboxylating), EC 1.3.8.6, 1.3.99.7
   CO(2) + crotonoyl-CoA(4-) + a reduced electron-transfer flavoprotein <=> Electron-transferring flavoprotein + glutaryl-CoA(5-)  (intracellular)
   Genes: ACP_0176

5. (S)-3-Hydroxybutanoyl-CoA hydro-lyase, EC 4.2.1.-, 4.2.1.116, 4.2.1.17, 4.2.1.55
   H2O + crotonoyl-CoA(4-) <=> (S)-3-hydroxybutanoyl-CoA(4-)  (intracellular)
   Genes: ACP_2330 or MetaCyc_GKF4_1626_MONOMER

6. (S)-3-Hydroxybutanoyl-CoA:NAD+ oxidoreductase, EC 1.1.1.157, 1.1.1.211, 1.1.1.35
   H(+) + NADH(2-) + acetoacetyl-CoA(4-) <=> (S)-3-hydroxybutanoyl-CoA(4-) + NAD(+)  (intracellular)
   Genes: ACP_1047 or ACP_2967

7. 4-Trimethylammoniobutanal:NAD+ 1-oxidoreductase, EC 1.2.1.3, 1.2.1.47
   H2O + NAD(+) + 4-trimethylammoniobutanal <=> 2 H(+) + NADH(2-) + 4-(trimethylammonio)butanoate  (intracellular)
   Genes: ACP_1688 or ACP_3483

8. Butanoyl-CoA:(acceptor) 2,3-oxidoreductase, EC 1.3.1.44, 1.3.8.1, 1.3.99.2
   H(+) + NADH(2-) + crotonoyl-CoA(4-) <=> butanoyl-CoA + NAD(+)  (intracellular)
   Genes: ACP_2397